One subsystem of AGORA2 Escherichia coli KTE3, a genome-scale metabolic model of Escherichia coli KTE3, version 2.01: 3 reactions and 1 gene.

1. 3-fluorocyclohexadiene-cis,cis-1,2-diol-1-carboxylate:NAD+oxidoreductase (decarboxylating)
   3-Fluorocyclohexadiene-cis,cis-1,2-diol-1-carboxylate + NAD+ => 3-Fluorocatechol + CO2 + NADH  (cytosol)
   Genes: WP_000347625.1

2. 4-fluorocyclohexadiene-cis,cis-1,2-diol-1-carboxylate:NAD+oxidoreductase (decarboxylating)
   4-Fluorocyclohexadiene-cis,cis-1,2-diol-1-carboxylate + NAD+ <=> 4-Fluorocatechol + CO2 + NADH  (cytosol)
   Genes: WP_000347625.1

3. 5-Fluorocyclohexadiene-cis,cis-1,2-diol-1-carboxylate:NAD+oxidoreductase (decarboxylating)
   5-Fluorocyclohexadiene-cis,cis-1,2-diol-1-carboxylate + NAD+ <=> 4-Fluorocatechol + CO2 + NADH  (cytosol)
   Genes: WP_000347625.1

Subsystem: Fluorobenzoate degradation